One subsystem of EMBL GEMs Akkermansia muciniphila ATCC BAA 835, a genome-scale metabolic model of Akkermansia muciniphila ATCC BAA 835: 3 reactions and 2 genes.
The model file names no subsystems; reactions are grouped by the subsystem or pathway that their identifiers have in BiGG, VMH, KEGG or MetaCyc, so a group may be only a fragment of its pathway.

reaction | equation | compartment | EC | gene rule | PMID
D Fructose 1 phosphate D glyceraldehyde 3 phosphate lyase | D-Fructose 1-phosphate <=> Dihydroxyacetone phosphate + D-Glyceraldehyde | cytosol | 4.1.2.13 | - | -
Mannose 1 phosphate guanylyltransferase | GTP + H+ + D-Mannose 1-phosphate => GDP-D-mannose + Diphosphate | cytosol | 2.7.7.13 | WP_012420946.1 | -
D sorbitol dehydrogenase  D fructose producing | NAD+ + D-Sorbitol => D-Fructose + H+ + NADH | cytosol | 1.1.1.15 | WP_012421139.1 | -

Genes: WP_012420946.1, WP_012421139.1

Subsystem: Fructose and mannose metabolism